One subsystem of Clostridium bifermentans ATCC 19299 (qBioTurin/EpiCell_CDifficile), a genome-scale metabolic model of Paraclostridium bifermentans ATCC 19299: 11 reactions and 15 genes.

1. 1,4-beta-D-Glucan glucohydrolase, EC 3.2.1.21, 3.2.1.74
   cellobiose + H2O → 2 D-glucose  (cytosol)
   Genes: g.208271.CDS.1644 or g.208271.CDS.2383 or g.208271.CDS.1270

2. beta-glucosidase (methyl-alpha-D-glucoside)
   H2O + alpha-Methyl-D-glucoside ⇌ D-glucose + methanol  (cytosol)
   Genes: g.208271.CDS.2383 or g.208271.CDS.1270 or g.208271.CDS.1644

3. beta-glucosidase
   H2O + beta-Methylglucoside ⇌ D-glucose + methanol  (cytosol)
   Genes: g.208271.CDS.2383 or g.208271.CDS.1270 or g.208271.CDS.1644

4. 1,4-beta-D-Glucan glucohydrolase, reversible
   cellobiose + H2O ⇌ 2 beta D-glucose  (cytosol)
   Genes: g.208271.CDS.2383 or g.208271.CDS.1270 or g.208271.CDS.1644

5. glycogen synthase (ADPGlc), EC 2.4.1.21
   ADP alpha-D-glucoside(2-) → ADP + Glycogen + H+  (cytosol)
   Genes: g.208271.CDS.795

6. glycogen phosphorylase
   Glycogen + phosphate → D-Glucose 1-phosphate  (cytosol)
   Genes: g.208271.CDS.614

7. 3 phospho D glyceroyl phosphate alpha D glucose 1 phosphate 6 phosphotransferase
   3-Phospho-D-glyceroyl phosphate + D-Glucose 1-phosphate ⇌ 3-Phospho-D-glycerate + Alpha-D-Glucose 1,6-bisphosphate  (cytosol)
   Genes: g.208271.CDS.2038

8. maltose-6-phosphate hydrolase
   H2O + Maltose 6-phosphate → D-Glucose 6-phosphate + D-glucose  (cytosol)

9. maltose trehalose isomerase, EC 5.4.99.16
   Trehalose ⇌ Maltose  (cytosol)
   Genes: g.208271.CDS.1696

10. Alpha-Glucosidase, EC 3.2.1.20
   H2O + Maltose → 2 D-glucose  (cytosol)
   Genes: (g.208271.CDS.1483 or g.208271.CDS.438) or (g.208271.CDS.1558 or g.208271.CDS.1957 or g.208271.CDS.1192)

11. maltose O-acetyltransferase, EC 2.3.1.79
   Acetyl-CoA + Maltose ⇌ Acetyl-maltose + CoA  (cytosol)
   Genes: g.208271.CDS.799 or g.208271.CDS.1781 or g.208271.CDS.1631

Genes: g.208271.CDS.1644, g.208271.CDS.2383, g.208271.CDS.1270, g.208271.CDS.2038, g.208271.CDS.614, g.208271.CDS.795, g.208271.CDS.1483, g.208271.CDS.438, g.208271.CDS.1558, g.208271.CDS.1957, g.208271.CDS.1192, g.208271.CDS.799, g.208271.CDS.1781, g.208271.CDS.1631, g.208271.CDS.1696

Subsystem: Starch and sucrose metabolism